Lysine biosynthesis in an organism or community that the file does not name
Subsystem of 1496.6058.PATRIC.KEGGprot.bhi (csbl/cdifficile_diet_interactions), a genome-scale metabolic model of an organism or community that the file does not name. It holds 12 reactions and 38 genes.
The model file names no subsystems; reactions are grouped by the subsystem or pathway that their identifiers have in BiGG, VMH, KEGG or MetaCyc, so a group may be only a fragment of its pathway.
The model names genes by KEGG entries, such as cad:Curi_c14420. These are probably homologs, not this organism's own genes.

1. 2-Aminoadipic Aminotransferase, EC 2.6.1.39
   L-2-Aminoadipate + 2-Oxoglutarate <=> 2-Oxoadipate + L-Glutamate  (cytosol)
   Genes: cad:Curi_c14420 or cck:Ccar_08480 or dai:Desaci_2415 or pdc:CDIF630_02666 or dgi:Desgi_0526 or meg:DKB62_08340 or roc:HF520_02675 or cdrk:B9W14_12950 or cdf:CD630_36640 or mas:Mahau_2250 or abac:LuPra_01103 or aoe:Clos_1183

2. N-Succinyl-L-2,6-Diaminoheptanedioate:2-Oxoglutarate Amino-Transferase, EC 2.6.1.17
   2-Oxoglutarate + N-Succinyl-L-2,6-diaminopimelate <=> L-Glutamate + N-Succinyl-L-2-amino-6-oxopimelate  (cytosol)
   Genes: cdc:CD196_1901

3. Succinyl-Coa:2,3,4,5-Tetrahydropyridine-2,6-Dicarboxylate N-Succinyltransferase, EC 2.3.1.117
   H2O + Succinyl-CoA + tetrahydrodipicolinate <=> N-Succinyl-L-2-amino-6-oxopimelate + CoA  (cytosol)
   Genes: cdf:CD630_32270

4. (S)-2,3,4,5-tetrahydropyridine-2,6-dicarboxylate:NAD(P)+ oxidoreductase, EC 1.3.1.26
   tetrahydrodipicolinate + NAD <=> Dihydrodipicolinate + NADH + H+  (cytosol)
   Genes: cdf:CD630_32260 or cdf:CD630_32290

5. (S)-2,3,4,5-tetrahydropyridine-2,6-dicarboxylate:NAD(P)+ oxidoreductase, EC 1.3.1.26
   NADP + tetrahydrodipicolinate <=> NADPH + H+ + Dihydrodipicolinate  (cytosol)
   Genes: cdf:CD630_32260 or cdf:CD630_32290

6. N6-Acetyl-LL-2,6-diaminoheptanedioate amidohydrolase, EC 3.5.1.47
   N-acetyl-LL-2,6-diaminopimelate + H2O <=> LL-2,6-Diaminopimelate + Acetate  (cytosol)
   Genes: mpz:Marpi_0578 or cdf:CD630_32210

7. N-Succinyl-LL-2,6-diaminoheptanedioate amidohydrolase, EC 3.5.1.18
   N-Succinyl-L-2,6-diaminopimelate + H2O <=> Succinate + LL-2,6-Diaminopimelate  (cytosol)
   Genes: tli:Tlie_0019 or cdf:CD630_02910 or pub:SAR11_0462 or puf:UFO1_1051 or lacy:A4V08_35160 or pdc:CDIF630_00257 or cdc:CD196_1852 or jeh:EJN90_09380 or plx:CW734_04390 or bsj:UP17_02535

8. DAPE, EC 5.1.1.7
   LL-2,6-Diaminopimelate <=> meso-2,6-Diaminopimelate  (cytosol)
   Genes: cdc:CD196_2430

9. Udp-N-Acetylmuramoyl-L-Alanyl-D-Glutamate:(L)-Meso-2,6-Diaminoheptanedioate Gamma-Ligase (Adp-Forming), EC 6.3.2.13
   meso-2,6-Diaminopimelate + UDP-N-acetylmuramoyl-L-alanyl-D-glutamate + ATP => UDP-N-acetylmuramoyl-L-alanyl-D-gamma-glutamyl-meso-2-6-diaminopimelate + ADP + Phosphate + H+  (cytosol)
   Genes: cdc:CD196_2505

10. UDP-N-acetylmuramoyl-L-alanyl-D-glutamyl-meso-2,6-diaminopimeloyl-D-alanyl-D-alanine synthetase, EC 6.3.2.10, 6.3.2.15
   Ala-Ala + ATP + UDP-N-acetylmuramoyl-L-alanyl-D-gamma-glutamyl-meso-2-6-diaminopimelate <=> UDP-N-acetylmuramoyl-L-alanyl-D-glutamyl-6-carboxy-L-lysyl-D-alanyl- D-alanine + ADP + Phosphate + H+  (cytosol)
   Genes: halk:CUU95_12670 or thu:AC731_011185 or cdf:CD630_26550 or dsf:UWK_01734

11. DAP-decarboxylase, EC 4.1.1.20
   H+ + meso-2,6-Diaminopimelate => L-Lysine + CO2  (cytosol)
   Genes: cdf:CD630_18080 or cdc:CD196_1917 or caer:CSV91_01285

12. Homocitrate Synthase, EC 2.3.3.14, 4.1.3.21
   H2O + Acetyl-CoA + 2-Oxoglutarate => Homocitrate + CoA + H+  (cytosol)
   Genes: cdc:CD196_0781